One subsystem of AGORA2 Helicobacter pylori GAM103Bi, a genome-scale metabolic model of Helicobacter pylori GAM103Bi, version 2.01: 12 reactions and 22 genes.
Reactions are grouped by the subsystem they have in other AGORA2 strains.

- Amide + Water ⇌ R total + Ammonium in the cytoplasm. Amide hydrolase, encoded by HMPREF1393_RS06360.
- 2,3-bisphosphonato-D-glycerate(5-) + ATP + proton ⇌ ADP + Cyclic 2,3-bisphospho-D-glycerate + hydrogenphosphate in the cytoplasm. cyclic 2,3-diphosphoglycerate synthase, encoded by HMPREF1393_RS02760.
- L-arginine + Glyceraldehyde 3-phosphate ⇌ proton + L-N2-(2-Carboxyethyl)arginine + hydrogenphosphate in the cytoplasm. D-Glyceraldehyde 3-phosphate phosphatase, encoded by WP_001926069.1 or HMPREF1393_RS05065.
- Carbon dioxide + Water ⇌ proton + Bicarbonate in the cytoplasm. Carboxylic Acid Dissociation (EC 4.2.1.1), encoded by HMPREF1393_RS06165 or HMPREF1393_RS09110 or WP_001926771.1.
- Peptidylproline-(Omega=0) ⇌ Peptidylproline-(Omega=180) in the cytoplasm. Peptidylproline Cis-Trans-Isomerase (EC 5.2.1.8), encoded by WP_025452278.1.
- tRNA-Containing-N7-Methylguanine + S-Adenosyl-L-homocysteine + proton ⇌ tRNA-Guanine + S-Adenosyl-L-methionine in the cytoplasm. S-Adenosyl-L-Methionine:tRNA Guanine N7-Methyltransferase; (EC 2.1.1.33), encoded by WP_001926027.1 or WP_001925874.1 or WP_001926821.1 or WP_001926867.1 or WP_001926461.1 or WP_001925986.1 or WP_002206792.1.
- N-Substituted-Aminoacyl-tRNA + Water → N-Substituted-Amino-Acid + tRNA in the cytoplasm. Aminoacyl-tRNA Aminoacylhydrolase (EC 3.1.1.29), encoded by HMPREF1393_RS02580.
- 2-Hydroxymethylnaphthalene + Nicotinamide adenine dinucleotide ⇌ 2-Naphthaldehyde + proton + Nicotinamide adenine dinucleotide - reduced in the cytoplasm. alcohol:NAD+ oxidoreductase, encoded by HMPREF1393_RS07925 or HMPREF1393_RS07880 or WP_025452284.1.
- 1-Hydroxymethylnaphthalene + Nicotinamide adenine dinucleotide ⇌ 1-Naphthaldehyde + proton + Nicotinamide adenine dinucleotide - reduced in the cytoplasm. alcohol:NAD+ oxidoreductase, encoded by WP_025452284.1 or HMPREF1393_RS07880 or HMPREF1393_RS07925.
- Primary alcohol + Nicotinamide adenine dinucleotide ⇌ Aldehyde + proton + Nicotinamide adenine dinucleotide - reduced in the cytoplasm. primary_alcohol:NAD+ oxidoreductase, encoded by HMPREF1393_RS07880 or HMPREF1393_RS07925 or WP_025452284.1.
- Hydrogen peroxide + methanol → formaldehyde + 2 Water in the cytoplasm. Peroxidase (Multiple Substrates) (EC 1.11.1.21, 1.11.1.6, 1.11.1.7), encoded by WP_000247389.1 or HMPREF1393_RS08730 or HMPREF1393_RS06630.
- Secondary alcohol + Nicotinamide adenine dinucleotide ⇌ proton + Ketone + Nicotinamide adenine dinucleotide - reduced in the cytoplasm. Secondary_alcohol:NAD+ oxidoreductase, encoded by HMPREF1393_RS07925 or HMPREF1393_RS07880 or WP_025452284.1.

Genes: HMPREF1393_RS06360, HMPREF1393_RS02760, WP_001926069.1, HMPREF1393_RS05065, HMPREF1393_RS06165, HMPREF1393_RS09110, WP_001926771.1, WP_025452278.1, WP_001926027.1, WP_001925874.1, WP_001926821.1, WP_001926867.1, WP_001926461.1, WP_001925986.1, WP_002206792.1, HMPREF1393_RS02580, HMPREF1393_RS07925, HMPREF1393_RS07880, WP_025452284.1, WP_000247389.1, HMPREF1393_RS08730, HMPREF1393_RS06630

Subsystem: Miscellaneous